One subsystem of KBase model GCF_000344785.1, a genome-scale metabolic model of Corynebacterium callunae DSM 20147: 3 reactions and 2 genes.
The model file names no subsystems; reactions are grouped by the subsystem or pathway that their identifiers have in BiGG, VMH, KEGG or MetaCyc, so a group may be only a fragment of its pathway.

- APS + trdrd => AMP + H+ + Sulfite + trdox in the cytosol. AMP,sulfite:thioredoxin-disulfide oxidoreductase(adenosine-5'-phosphosulfate-forming) (EC 1.8.4.10), encoded by H924_RS11945.
- 3-phosphoadenylylsulfate + trdrd => Adenosine 3-5-bisphosphate + H+ + Sulfite + trdox in the cytosol. adenosine 3',5'-bisphosphate,sulfite:oxidized-thioredoxin oxidoreductase (3'-phosphoadenosine-5'-phosphosulfate -forming) (EC 1.8.4.8), encoded by H924_RS11945.
- O2 + FMNH2 + methanesulfonate => H2O + FMN + Formaldehyde + H+ + Sulfite in the cytosol. FMNH2-dependent monooxygenase (methanesulfonate) (EC 1.14.14.34), encoded by H924_RS05690.

Genes: H924_RS11945, H924_RS05690

Subsystem: Sulfur metabolism